AGORA2 Helicobacter pylori GAM101Biv: Aminosugar metabolism
Organism: Helicobacter pylori GAM101Biv
8 reactions and 10 genes.
Reactions are grouped by the subsystem they have in other AGORA2 strains.

1. Phosphoacetylglucosamine Mutase, EC 5.4.2.3
   N-acetyl-D-glucosamine 6-phosphate(2-) ⇌ N-Acetyl-D-glucosamine 1-phosphate  (cytoplasm)
   Genes: HMPREF1392_RS10085 or WP_001925593.1

2. UDP-N-Acetylglucosamine Diphosphorylase, EC 2.7.7.23
   N-Acetyl-D-glucosamine 1-phosphate + H+ + UTP → Diphosphate + UDP-N-acetyl-alpha-D-glucosamine(2-)  (cytoplasm)
   Genes: 1159020.3.160_5_4.peg

3. UDP-N-Acetylglucosamine 4-Epimerase, EC 5.1.3.7
   UDP-N-acetyl-alpha-D-glucosamine(2-) ⇌ UDP-N-acetyl-D-galactosamine(2-)  (cytoplasm)
   Genes: HMPREF1392_RS09425

4. UDP-N-acetylglucosamine acyltransferase, EC 2.3.1.129
   (R)-3-Hydroxytetradecanoyl-[acyl-carrier protein] + UDP-N-acetyl-alpha-D-glucosamine(2-) ⇌ acyl carrier protein + UDP-3-O-(3-hydroxytetradecanoyl)-N-acetylglucosamine  (cytoplasm)
   Genes: WP_000034111.1 or HMPREF1392_RS07320

5. UDP-N-acetylglucosamine 1-carboxyvinyltransferase (EC 2.5.1.7)
   Phosphoenolpyruvate + UDP-N-acetyl-alpha-D-glucosamine(2-) ⇌ phosphate + UDP-N-acetyl-3-O-(1-carboxyvinyl)-D-glucosamine  (cytoplasm)
   Genes: HMPREF1392_RS06915 or WP_001924935.1

6. CMP Sialic Acid Synthase, EC 2.7.7.43
   N-acetylneuraminate + CTP → CMP-N-acetyl-beta-neuraminate(2-) + Diphosphate  (cytoplasm)
   Genes: HMPREF1392_RS08380

7. UDPglucosamine 4-epimerase
   UDP-glucosamine ⇌ UDP-galactosamine  (cytoplasm)
   Genes: HMPREF1392_RS09425

8. Glutamine-Fructose-6-Phosphate Transaminase, EC 2.6.1.16
   D-Fructose 6-phosphate + L-glutamine → D-Glucosamine 6-phosphate + L-glutamate  (cytoplasm)
   Genes: 1159020.3.727.peg